A KEGG organism pathway
Organism: Coprothermobacter proteolyticus (Prokaryotes > Bacteria > Coprothermobacterota > Coprothermobacter)
Genes are placed on KEGG's reference pathway by orthology. The organism may not use every step.

Reaction sequence 1
Step 1: L-Serine <=> O-Acetyl-L-serine. L-Serine + Acetyl-CoA <=> O-Acetyl-L-serine + CoA (R00586, EC 2.3.1.30). Catalysed by serine O-acetyltransferase: COPRO5265_0054.
Step 2: O-Acetyl-L-serine + Hydrogen sulfide <=> L-Cysteine. O-Acetyl-L-serine + Hydrogen sulfide <=> L-Cysteine + Acetate (R00897, EC 2.5.1.47). Catalysed by cysteine synthase: COPRO5265_0055.

Reaction sequence 2 (genes listed for only part of it)
Step 1: D-Glyceraldehyde 3-phosphate + Pyruvate <=> 1-Deoxy-D-xylulose 5-phosphate. Pyruvate + D-Glyceraldehyde 3-phosphate <=> 1-Deoxy-D-xylulose 5-phosphate + CO2 (R05636, EC 2.2.1.7). Catalysed by 1-deoxy-D-xylulose-5-phosphate synthase: COPRO5265_0777.
Step 2: 1-Deoxy-D-xylulose 5-phosphate <=> 2-C-Methyl-D-erythritol 4-phosphate. 2-C-Methyl-D-erythritol 4-phosphate + NADP+ <=> 1-Deoxy-D-xylulose 5-phosphate + NADPH + H+ (R05688, EC 1.1.1.267). Catalysed by 1-deoxy-D-xylulose-5-phosphate reductoisomerase: COPRO5265_0743.
Step 3: 2-C-Methyl-D-erythritol 4-phosphate <=> 4-(Cytidine 5'-diphospho)-2-C-methyl-D-erythritol. 2-C-Methyl-D-erythritol 4-phosphate + CTP <=> 4-(Cytidine 5'-diphospho)-2-C-methyl-D-erythritol + Diphosphate (R05633, EC 2.7.7.60). Catalysed by 2-C-methyl-D-erythritol 4-phosphate cytidylyltransferase / 2-C-methyl-D-erythritol 2,4-cyclodiphosphate synthase: COPRO5265_0864.
Step 4: 4-(Cytidine 5'-diphospho)-2-C-methyl-D-erythritol <=> 2-Phospho-4-(cytidine 5'-diphospho)-2-C-methyl-D-erythritol. 4-(Cytidine 5'-diphospho)-2-C-methyl-D-erythritol + ATP <=> 2-Phospho-4-(cytidine 5'-diphospho)-2-C-methyl-D-erythritol + ADP (R05634, EC 2.7.1.148). Catalysed by 4-diphosphocytidyl-2-C-methyl-D-erythritol kinase: COPRO5265_1282.
Step 5: 2-Phospho-4-(cytidine 5'-diphospho)-2-C-methyl-D-erythritol <=> 2-C-Methyl-D-erythritol 2,4-cyclodiphosphate. 2-Phospho-4-(cytidine 5'-diphospho)-2-C-methyl-D-erythritol <=> 2-C-Methyl-D-erythritol 2,4-cyclodiphosphate + CMP (R05637, EC 4.6.1.12). Catalysed by 2-C-methyl-D-erythritol 4-phosphate cytidylyltransferase / 2-C-methyl-D-erythritol 2,4-cyclodiphosphate synthase: COPRO5265_0864.
Step 6: 2-C-Methyl-D-erythritol 2,4-cyclodiphosphate <=> 1-Hydroxy-2-methyl-2-butenyl 4-diphosphate. 2-C-Methyl-D-erythritol 2,4-cyclodiphosphate + 2 Reduced ferredoxin <=> 1-Hydroxy-2-methyl-2-butenyl 4-diphosphate + H2O + 2 Oxidized ferredoxin (R08689, EC 1.17.7.1). Catalysed by (E)-4-hydroxy-3-methylbut-2-enyl-diphosphate synthase: COPRO5265_0745. Alternatively: 1-Hydroxy-2-methyl-2-butenyl 4-diphosphate + H2O + Oxidized flavodoxin <=> 2-C-Methyl-D-erythritol 2,4-cyclodiphosphate + Reduced flavodoxin (R10859, EC 1.17.7.3). Catalysed by (E)-4-hydroxy-3-methylbut-2-enyl-diphosphate synthase: COPRO5265_0745.
Step 7: 1-Hydroxy-2-methyl-2-butenyl 4-diphosphate <=> Isopentenyl diphosphate. 1-Hydroxy-2-methyl-2-butenyl 4-diphosphate + 2 Reduced ferredoxin + 2 H+ <=> Isopentenyl diphosphate + 2 Oxidized ferredoxin + H2O (R05884, EC 1.17.7.4). Catalysed by 4-hydroxy-3-methylbut-2-en-1-yl diphosphate reductase: COPRO5265_0797.
Step 8: Isopentenyl diphosphate <=> Dimethylallyl diphosphate. Reaction R01123. No gene is listed for this step.

Reaction sequence 3 (genes listed for only part of it)
Step 1: L-Aspartate <=> 4-Phospho-L-aspartate. ATP + L-Aspartate <=> ADP + 4-Phospho-L-aspartate (R00480, EC 2.7.2.4). Catalysed by bifunctional aspartokinase / homoserine dehydrogenase 1: COPRO5265_0015.
Step 2: 4-Phospho-L-aspartate <=> L-Aspartate 4-semialdehyde. L-Aspartate 4-semialdehyde + Orthophosphate + NADP+ <=> 4-Phospho-L-aspartate + NADPH + H+ (R02291, EC 1.2.1.11). Catalysed by aspartate-semialdehyde dehydrogenase: COPRO5265_0019.
Step 3: L-Aspartate 4-semialdehyde <=> L-Homoserine. L-Homoserine + NAD+ <=> L-Aspartate 4-semialdehyde + NADH + H+ (R01773, EC 1.1.1.3). Catalysed by bifunctional aspartokinase / homoserine dehydrogenase 1: COPRO5265_0015. Alternatively: L-Homoserine + NADP+ <=> L-Aspartate 4-semialdehyde + NADPH + H+ (R01775, EC 1.1.1.3). Catalysed by bifunctional aspartokinase / homoserine dehydrogenase 1: COPRO5265_0015.
Step 4: L-Homoserine <=> O-Phospho-L-homoserine. Reaction R01771. No gene is listed for this step.
Step 5: O-Phospho-L-homoserine <=> L-Threonine. Reaction R01466. No gene is listed for this step.

Reaction sequence 4 (genes listed for only part of it)
Step 1: L-Valine <=> 3-Methyl-2-oxobutanoic acid. Reaction R01214. No gene is listed for this step.
Step 2: 3-Methyl-2-oxobutanoic acid <=> 2-Dehydropantoate. 5,10-Methylenetetrahydrofolate + 3-Methyl-2-oxobutanoic acid + H2O <=> Tetrahydrofolate + 2-Dehydropantoate (R01226, EC 2.1.2.11). Catalysed by 3-methyl-2-oxobutanoate hydroxymethyltransferase: COPRO5265_0606.
Step 3: 2-Dehydropantoate <=> (R)-Pantoate. Reaction R02472. No gene is listed for this step.
Step 4: New starting compound: L-Aspartate <=> beta-Alanine. L-Aspartate <=> beta-Alanine + CO2 (R00489, EC 4.1.1.11). Catalysed by aspartate 1-decarboxylase: COPRO5265_0604.
Step 5: (R)-Pantoate + beta-Alanine <=> Pantothenate. ATP + (R)-Pantoate + beta-Alanine <=> AMP + Diphosphate + Pantothenate (R02473, EC 6.3.2.1). Catalysed by pantoate--beta-alanine ligase: COPRO5265_0605.

Reaction sequence 5 (genes listed for only part of it)
Step 1: D-Glucose 1-phosphate <=> ADP-glucose. ATP + D-Glucose 1-phosphate <=> Diphosphate + ADP-glucose (R00948, EC 2.7.7.27). Catalysed by glucose-1-phosphate adenylyltransferase: COPRO5265_1135, COPRO5265_1136.
Step 2: ADP-glucose <=> Amylose. ADP-glucose + Amylose <=> ADP + Amylose (R02421, EC 2.4.1.21). Catalysed by starch synthase: COPRO5265_1309.
Step 3: Amylose <=> Starch (R02110, EC 2.4.1.18). Catalysed by 1,4-alpha-glucan branching enzyme: COPRO5265_1305.
Step 4: Starch <=> Maltodextrin. Reaction R11261. No gene is listed for this step.
Step 5: Maltodextrin <=> 1-alpha-D-[(1->4)-alpha-D-Glucosyl](n-1)-alpha-D-glucopyranoside. Reaction R01824. No gene is listed for this step.
Step 6: 1-alpha-D-[(1->4)-alpha-D-Glucosyl](n-1)-alpha-D-glucopyranoside <=> alpha,alpha-Trehalose. Reaction R11256. No gene is listed for this step.

Further reactions
- Acetyl-CoA <=> Acetoacetyl-CoA. 2 Acetyl-CoA <=> CoA + Acetoacetyl-CoA (R00238, EC 2.3.1.9). Catalysed by acetyl-CoA C-acetyltransferase: COPRO5265_1386.
- 3-(Imidazol-4-yl)-2-oxopropyl phosphate <=> L-Histidinol phosphate. L-Histidinol phosphate + 2-Oxoglutarate <=> 3-(Imidazol-4-yl)-2-oxopropyl phosphate + L-Glutamate (R03243, EC 2.6.1.9). Catalysed by histidinol-phosphate aminotransferase: COPRO5265_0279.
- L-Histidinol phosphate <=> L-Histidinol. L-Histidinol phosphate + H2O <=> L-Histidinol + Orthophosphate (R03013, EC 3.1.3.15). Catalysed by histidinol-phosphatase (PHP family): COPRO5265_0239.
- L-Glutamate <=> L-Glutamyl-tRNA(Glu). tRNA(Glu) + L-Glutamate + ATP <=> L-Glutamyl-tRNA(Glu) + Diphosphate + AMP (R05578, EC 6.1.1.17). Catalysed by glutamyl-tRNA synthetase: COPRO5265_0442.
- Glyoxylate + L-Glutamate <=> 2-Oxoglutarate + Glycine. Glycine + 2-Oxoglutarate <=> Glyoxylate + L-Glutamate (R00372, EC 2.6.1.44, 2.6.1.-). Catalysed by alanine-glyoxylate transaminase / serine-glyoxylate transaminase / serine-pyruvate transaminase: COPRO5265_1352; 2-aminoadipate transaminase: COPRO5265_0556.
- Glycine <=> L-Serine. 5,10-Methylenetetrahydrofolate + Glycine + H2O <=> Tetrahydrofolate + L-Serine (R00945, EC 2.1.2.1). Catalysed by glycine hydroxymethyltransferase: COPRO5265_0715.
- L-Serine + Glyoxylate <=> Hydroxypyruvate + Glycine (R00588, EC 2.6.1.45). Catalysed by alanine-glyoxylate transaminase / serine-glyoxylate transaminase / serine-pyruvate transaminase: COPRO5265_1352.
- Glycine <=> Ammonia. Glycine + Tetrahydrofolate + NAD+ <=> 5,10-Methylenetetrahydrofolate + Ammonia + CO2 + NADH + H+ (R01221, EC 1.4.1.27). Catalysed by glycine cleavage system P protein (glycine dehydrogenase) subunit 1: COPRO5265_1070; glycine cleavage system P protein (glycine dehydrogenase) subunit 2: COPRO5265_1069; dihydrolipoyl dehydrogenase: COPRO5265_1188; glycine cleavage system T protein (aminomethyltransferase): COPRO5265_1071; glycine cleavage system H protein: COPRO5265_0831.
- Riboflavin <=> FMN. ATP + Riboflavin <=> ADP + FMN (R00549, EC 2.7.1.26). Catalysed by riboflavin kinase / FMN adenylyltransferase: COPRO5265_0940.
- FMN <=> FAD. ATP + FMN <=> Diphosphate + FAD (R00161, EC 2.7.7.2). Catalysed by riboflavin kinase / FMN adenylyltransferase: COPRO5265_0940.
- D-Fructose 6-phosphate <=> D-Mannose 6-phosphate. D-Mannose 6-phosphate <=> D-Fructose 6-phosphate (R00772, EC 5.3.1.8). Catalysed by glucose/mannose-6-phosphate isomerase: COPRO5265_1302.
- D-Mannose 6-phosphate <=> D-Mannose 1-phosphate (R01818, EC 5.4.2.8). Catalysed by phosphomannomutase / phosphoglucomutase: COPRO5265_0166.
- Anthraniloyl-CoA <=> 2-Methylquinolin-4-ol. Anthraniloyl-CoA + 2 Malonyl-CoA <=> 2-Methylquinolin-4-ol + 3 CO2 + 3 CoA (R12049, EC 2.3.1.-). Catalysed by acyl carrier protein: COPRO5265_0254, COPRO5265_0502.
- Indoleglycerol phosphate <=> Indole. Indoleglycerol phosphate <=> Indole + D-Glyceraldehyde 3-phosphate (R02340, EC 4.2.1.20). Catalysed by tryptophan synthase alpha chain: COPRO5265_0035; tryptophan synthase beta chain: COPRO5265_0034.
- L-Methionine <=> S-Adenosyl-L-methionine. Orthophosphate + Diphosphate + S-Adenosyl-L-methionine <=> ATP + L-Methionine + H2O (R00177, EC 2.5.1.6). Catalysed by S-adenosylmethionine synthetase: COPRO5265_0977.
- L-Aspartate 4-semialdehyde <=> (2S,4S)-4-Hydroxy-2,3,4,5-tetrahydrodipicolinate. L-Aspartate 4-semialdehyde + Pyruvate <=> (2S,4S)-4-Hydroxy-2,3,4,5-tetrahydrodipicolinate + H2O (R10147, EC 4.3.3.7). Catalysed by 4-hydroxy-tetrahydrodipicolinate synthase: COPRO5265_1180.
- Ammonia <=> L-Glutamine. ATP + L-Glutamate + Ammonia <=> ADP + Orthophosphate + L-Glutamine (R00253, EC 6.3.1.2). Catalysed by glutamine synthetase: COPRO5265_1280.
- Carbamoyl phosphate <=> L-Citrulline. Carbamoyl phosphate + L-Ornithine <=> Orthophosphate + L-Citrulline (R01398, EC 2.1.3.3). Catalysed by ornithine carbamoyltransferase: COPRO5265_1088.
- Indoleglycerol phosphate <=> L-Tryptophan. L-Serine + Indoleglycerol phosphate <=> L-Tryptophan + D-Glyceraldehyde 3-phosphate + H2O (R02722, EC 4.2.1.20). Catalysed by tryptophan synthase alpha chain: COPRO5265_0035; tryptophan synthase beta chain: COPRO5265_0034.
- D-Glucose 1-phosphate <=> dTDP-glucose. dTTP + D-Glucose 1-phosphate <=> Diphosphate + dTDP-glucose (R02328, EC 2.7.7.24). Catalysed by glucose-1-phosphate thymidylyltransferase: COPRO5265_0454.
- Phenylpyruvate <=> L-Phenylalanine. L-Phenylalanine + 2-Oxoglutarate <=> Phenylpyruvate + L-Glutamate (R00694, EC 2.6.1.9). Catalysed by histidinol-phosphate aminotransferase: COPRO5265_0279.
- trans,trans-Farnesyl diphosphate <=> di-trans,poly-cis-Undecaprenyl diphosphate. trans,trans-Farnesyl diphosphate + 8 Isopentenyl diphosphate <=> di-trans,poly-cis-Undecaprenyl diphosphate + 8 Diphosphate (R06447, EC 2.5.1.31). Catalysed by undecaprenyl diphosphate synthase: COPRO5265_1131.
- Acyl-carrier protein + Malonyl-CoA <=> Malonyl-[acyl-carrier protein]. Malonyl-CoA + Acyl-carrier protein <=> CoA + Malonyl-[acyl-carrier protein] (R01626, EC 2.3.1.39). Catalysed by [acyl-carrier-protein] S-malonyltransferase: COPRO5265_0256, COPRO5265_0257.
- Malonyl-CoA <=> Dodecanoyl-[acyl-carrier protein]. Malonyl-CoA + Acetyl-CoA <=> Dodecanoyl-[acyl-carrier protein] (R11671). Catalysed by 3-oxoacyl-[acyl-carrier protein] reductase: COPRO5265_0255, COPRO5265_0404, COPRO5265_1377; [acyl-carrier-protein] S-malonyltransferase: COPRO5265_0256, COPRO5265_0257.
- Oxaloacetate <=> Phosphoenolpyruvate. ATP + Oxaloacetate <=> ADP + Phosphoenolpyruvate + CO2 (R00341, EC 4.1.1.49). Catalysed by phosphoenolpyruvate carboxykinase (ATP): COPRO5265_0282.
- Glycerone phosphate <=> sn-Glycerol 1-phosphate. sn-Glycerol 1-phosphate + NAD+ <=> Glycerone phosphate + NADH + H+ (R05679, EC 1.1.1.261). Catalysed by glycerol-1-phosphate dehydrogenase [NAD(P)+]: COPRO5265_0587.
- 2,3-Bis-(O-geranylgeranyl)-sn-glycerol 1-phosphate <=> 2,3-Bis-(O-phytanyl)-sn-glycerol 1-phosphate. 2,3-Bis-(O-phytanyl)-sn-glycerol 1-phosphate + 8 NAD+ <=> 2,3-Bis-(O-geranylgeranyl)-sn-glycerol 1-phosphate + 8 NADH + 8 H+ (R10325, EC 1.3.1.101). Catalysed by digeranylgeranylglycerophospholipid reductase: COPRO5265_1158.
- 2,3-Bis-(O-geranylgeranyl)-sn-glycerol 1-phosphate <=> 2,3-Bis-(O-phytanyl)-sn-glycerol 1-phosphate. 2,3-Bis-(O-phytanyl)-sn-glycerol 1-phosphate + 8 NADP+ <=> 2,3-Bis-(O-geranylgeranyl)-sn-glycerol 1-phosphate + 8 NADPH + 8 H+ (R10326, EC 1.3.1.101). Catalysed by digeranylgeranylglycerophospholipid reductase: COPRO5265_1158.
- 2,3-Bis-(O-geranylgeranyl)-sn-glycerol 1-phosphate <=> 2,3-Bis-(O-phytanyl)-sn-glycerol 1-phosphate. 2,3-Bis-(O-phytanyl)-sn-glycerol 1-phosphate + Acceptor <=> 2,3-Bis-(O-geranylgeranyl)-sn-glycerol 1-phosphate + Reduced acceptor (R10331, EC 1.3.7.11). Catalysed by digeranylgeranylglycerophospholipid reductase: COPRO5265_1158.
- Glycerone phosphate <=> sn-Glycerol 1-phosphate. sn-Glycerol 1-phosphate + NADP+ <=> Glycerone phosphate + NADPH + H+ (R05680, EC 1.1.1.261). Catalysed by glycerol-1-phosphate dehydrogenase [NAD(P)+]: COPRO5265_0587.
- Pyruvate <=> Phosphoenolpyruvate. ATP + Pyruvate <=> ADP + Phosphoenolpyruvate (R00200, EC 2.7.1.40). Catalysed by pyruvate kinase: COPRO5265_0870.
- Pyruvate <=> Acetyl-CoA. Pyruvate + CoA + NAD+ <=> Acetyl-CoA + CO2 + NADH + H+ (R00209, EC 1.2.1.104). Catalysed by dihydrolipoyl dehydrogenase: COPRO5265_1188.
- Pyruvate <=> Acetyl-CoA. 2 Reduced ferredoxin + Acetyl-CoA + CO2 + 2 H+ <=> 2 Oxidized ferredoxin + Pyruvate + CoA (R01196, EC 1.2.7.1, 1.2.7.11). Catalysed by pyruvate ferredoxin oxidoreductase alpha subunit: porA (COPRO5265_1197); pyruvate ferredoxin oxidoreductase beta subunit: COPRO5265_1196; pyruvate ferredoxin oxidoreductase delta subunit: COPRO5265_1198; pyruvate ferredoxin oxidoreductase gamma subunit: COPRO5265_1199; 2-oxoglutarate/2-oxoacid ferredoxin oxidoreductase subunit alpha: COPRO5265_0785, COPRO5265_1079, COPRO5265_1512; 2-oxoglutarate/2-oxoacid ferredoxin oxidoreductase subunit beta: COPRO5265_0786, COPRO5265_1078, COPRO5265_1513.
- L-Tyrosine <=> 3-(4-Hydroxyphenyl)pyruvate. L-Tyrosine + 2-Oxoglutarate <=> 3-(4-Hydroxyphenyl)pyruvate + L-Glutamate (R00734, EC 2.6.1.9). Catalysed by histidinol-phosphate aminotransferase: COPRO5265_0279.
- Dimethylallyl diphosphate <=> tRNA containing 6-isopentenyladenosine. Dimethylallyl diphosphate + tRNA adenine <=> Diphosphate + tRNA containing 6-isopentenyladenosine (R01122, EC 2.5.1.75). Catalysed by tRNA dimethylallyltransferase: COPRO5265_0826.
- Dimethylallyl diphosphate <=> 1-Hydroxy-2-methyl-2-butenyl 4-diphosphate. Dimethylallyl diphosphate + 2 Oxidized ferredoxin + H2O <=> 1-Hydroxy-2-methyl-2-butenyl 4-diphosphate + 2 Reduced ferredoxin + 2 H+ (R08210, EC 1.17.7.4). Catalysed by 4-hydroxy-3-methylbut-2-en-1-yl diphosphate reductase: COPRO5265_0797.
- 2-Oxoglutarate <=> Succinyl-CoA. 2 Reduced ferredoxin + Succinyl-CoA + CO2 + 2 H+ <=> 2 Oxidized ferredoxin + 2-Oxoglutarate + CoA (R01197, EC 1.2.7.11, 1.2.7.3). Catalysed by 2-oxoglutarate/2-oxoacid ferredoxin oxidoreductase subunit alpha: COPRO5265_0785, COPRO5265_1079, COPRO5265_1512; 2-oxoglutarate/2-oxoacid ferredoxin oxidoreductase subunit beta: COPRO5265_0786, COPRO5265_1078, COPRO5265_1513; 2-oxoglutarate ferredoxin oxidoreductase subunit delta: COPRO5265_0784, COPRO5265_1080; 2-oxoglutarate ferredoxin oxidoreductase subunit gamma: COPRO5265_0787, COPRO5265_1077.
- 2-Oxoglutarate <=> Succinyl-CoA. 2-Oxoglutarate + CoA + NAD+ <=> Succinyl-CoA + CO2 + NADH + H+ (R08549, EC 1.2.1.105). Catalysed by dihydrolipoyl dehydrogenase: COPRO5265_1188.
- L-Glutamate <=> 2-Oxoglutarate. 2 L-Glutamate + NADP+ <=> L-Glutamine + 2-Oxoglutarate + NADPH + H+ (R00114, EC 1.4.1.13). Catalysed by glutamate synthase (NADPH) small chain: COPRO5265_1241.
- 3-Phospho-D-glycerate <=> 3-Phospho-D-glyceroyl phosphate. ATP + 3-Phospho-D-glycerate <=> ADP + 3-Phospho-D-glyceroyl phosphate (R01512, EC 2.7.2.3). Catalysed by phosphoglycerate kinase: pgk (COPRO5265_0729).
- L-Cystathionine <=> L-Homocysteine. L-Cystathionine + H2O <=> L-Homocysteine + Ammonia + Pyruvate (R01286, EC 4.4.1.13). Catalysed by cysteine-S-conjugate beta-lyase: COPRO5265_1490.
- L-Homocysteine <=> L-Methionine. 5-Methyltetrahydrofolate + L-Homocysteine <=> Tetrahydrofolate + L-Methionine (R00946, EC 2.1.1.13). Catalysed by 5-methyltetrahydrofolate--homocysteine methyltransferase: COPRO5265_0013.
- D-Glycerate <=> 2-Phospho-D-glycerate. D-Glycerate + ATP <=> 2-Phospho-D-glycerate + ADP (R08572, EC 2.7.1.165). Catalysed by glycerate 2-kinase: COPRO5265_0213.
- 2-Phospho-D-glycerate <=> Phosphoenolpyruvate. 2-Phospho-D-glycerate <=> Phosphoenolpyruvate + H2O (R00658, EC 4.2.1.11). Catalysed by enolase 1/2/3: eno (COPRO5265_1076).
- 2-Phospho-D-glycerate <=> 3-Phospho-D-glycerate (R01518, EC 5.4.2.11). Catalysed by 2,3-bisphosphoglycerate-dependent phosphoglycerate mutase: gpmA (COPRO5265_0439).
- Ammonia <=> Carbamoyl phosphate. ATP + Ammonia + HCO3- <=> ADP + Carbamoyl phosphate + H2O (R00150, EC 2.7.2.2). Catalysed by carbamate kinase: COPRO5265_1087.
- Ammonia <=> L-Glutamine. L-Glutamine + H2O <=> L-Glutamate + Ammonia (R00256, EC 3.5.1.2). Catalysed by phosphoribosylformylglycinamidine synthase subunit PurQ / glutaminase: COPRO5265_0193.
- ATP + Glycerol <=> ADP + sn-Glycerol 3-phosphate (R00847, EC 2.7.1.30). Catalysed by glycerol kinase: glpK (COPRO5265_0269).
- Phosphatidate <=> CDP-diacylglycerol. CTP + Phosphatidate <=> Diphosphate + CDP-diacylglycerol (R01799, EC 2.7.7.41). Catalysed by phosphatidate cytidylyltransferase: COPRO5265_01780.
- ADP <=> ATP. ATP + NDP <=> ADP + Nucleoside triphosphate (R00331, EC 2.7.4.6). Catalysed by nucleoside-diphosphate kinase: COPRO5265_0436.
- S-Adenosylmethioninamine + Putrescine <=> Spermidine. S-Adenosylmethioninamine + Putrescine <=> 5'-Methylthioadenosine + Spermidine (R01920, EC 2.5.1.16). Catalysed by spermidine synthase: COPRO5265_1298.
- sn-Glycerol 3-phosphate <=> Glycerone phosphate. sn-Glycerol 3-phosphate + FAD <=> Glycerone phosphate + FADH2 (R00848, EC 1.1.5.3). Catalysed by glycerol-3-phosphate dehydrogenase: COPRO5265_0270.
- sn-Glycerol 3-phosphate <=> 1-Acyl-sn-glycerol 3-phosphate. Acyl phosphate + sn-Glycerol 3-phosphate <=> 1-Acyl-sn-glycerol 3-phosphate + Orthophosphate (R12241, EC 2.3.1.275). Catalysed by acyl phosphate:glycerol-3-phosphate acyltransferase: COPRO5265_0420, COPRO5265_0550, COPRO5265_1159.
- D-Ribulose 5-phosphate <=> D-Xylulose 5-phosphate (R01529, EC 5.1.3.1). Catalysed by ribulose-phosphate 3-epimerase: COPRO5265_0366.
- D-Fructose 6-phosphate <=> D-Fructose 1,6-bisphosphate. ATP + D-Fructose 6-phosphate <=> ADP + D-Fructose 1,6-bisphosphate (R00756, EC 2.7.1.11). Catalysed by 6-phosphofructokinase 1: COPRO5265_0862; ATP-dependent phosphofructokinase / diphosphate-dependent phosphofructokinase: COPRO5265_0668, COPRO5265_0860.
- D-Fructose 1,6-bisphosphate <=> Glycerone phosphate + D-Glyceraldehyde 3-phosphate (R01068, EC 4.1.2.13). Catalysed by fructose-bisphosphate aldolase, class II: kbaY (COPRO5265_0247).
- D-Glyceraldehyde 3-phosphate <=> Glycerone phosphate (R01015, EC 5.3.1.1). Catalysed by triosephosphate isomerase (TIM): COPRO5265_0730.
- D-Glyceraldehyde 3-phosphate <=> 3-Phospho-D-glyceroyl phosphate. D-Glyceraldehyde 3-phosphate + Orthophosphate + NAD+ <=> 3-Phospho-D-glyceroyl phosphate + NADH + H+ (R01061, EC 1.2.1.12). Catalysed by glyceraldehyde 3-phosphate dehydrogenase (phosphorylating): COPRO5265_0728.
- D-Glyceraldehyde 3-phosphate + D-Fructose 6-phosphate <=> D-Erythrose 4-phosphate + D-Xylulose 5-phosphate. D-Fructose 6-phosphate + D-Glyceraldehyde 3-phosphate <=> D-Erythrose 4-phosphate + D-Xylulose 5-phosphate (R01067, EC 2.2.1.1). Catalysed by transketolase: COPRO5265_0387.
- D-Glyceraldehyde 3-phosphate + Sedoheptulose 7-phosphate <=> D-Xylulose 5-phosphate + D-Ribose 5-phosphate. Sedoheptulose 7-phosphate + D-Glyceraldehyde 3-phosphate <=> D-Ribose 5-phosphate + D-Xylulose 5-phosphate (R01641, EC 2.2.1.1). Catalysed by transketolase: COPRO5265_0387.
- D-Ribose 5-phosphate <=> 5-Phospho-alpha-D-ribose 1-diphosphate. ATP + D-Ribose 5-phosphate <=> AMP + 5-Phospho-alpha-D-ribose 1-diphosphate (R01049, EC 2.7.6.1). Catalysed by ribose-phosphate pyrophosphokinase: COPRO5265_0759.
- D-Ribose 5-phosphate <=> D-Ribulose 5-phosphate (R01056, EC 5.3.1.6). Catalysed by ribose 5-phosphate isomerase B: COPRO5265_0714.
- D-Glyceraldehyde 3-phosphate + Sedoheptulose 7-phosphate <=> D-Erythrose 4-phosphate + D-Fructose 6-phosphate. Sedoheptulose 7-phosphate + D-Glyceraldehyde 3-phosphate <=> D-Erythrose 4-phosphate + D-Fructose 6-phosphate (R08575, EC 2.2.1.2). Catalysed by transaldolase: COPRO5265_1242.
- D-Fructose 6-phosphate <=> D-Fructose 1,6-bisphosphate. Diphosphate + D-Fructose 6-phosphate <=> Orthophosphate + D-Fructose 1,6-bisphosphate (R00764, EC 2.7.1.90). Catalysed by ATP-dependent phosphofructokinase / diphosphate-dependent phosphofructokinase: COPRO5265_0668, COPRO5265_0860.
- L-2-Aminoadipate <=> 2-Oxoadipate. L-2-Aminoadipate + 2-Oxoglutarate <=> 2-Oxoadipate + L-Glutamate (R01939, EC 2.6.1.39). Catalysed by 2-aminoadipate transaminase: COPRO5265_0556.
- 2-Oxoadipate <=> Glutaryl-CoA. 2-Oxoadipate + CoA + NAD+ <=> Glutaryl-CoA + CO2 + NADH + H+ (R01933, EC 1.2.1.-). Catalysed by dihydrolipoyl dehydrogenase: COPRO5265_1188.
- Indole <=> L-Tryptophan. L-Serine + Indole <=> L-Tryptophan + H2O (R00674, EC 4.2.1.20). Catalysed by tryptophan synthase alpha chain: COPRO5265_0035; tryptophan synthase beta chain: COPRO5265_0034.
- S-Adenosyl-L-methionine <=> S-Adenosylmethioninamine. S-Adenosyl-L-methionine + H+ <=> S-Adenosylmethioninamine + CO2 (R00178, EC 4.1.1.50). Catalysed by S-adenosylmethionine decarboxylase: COPRO5265_1299.
- L-Arginine <=> Agmatine. L-Arginine <=> Agmatine + CO2 (R00566, EC 4.1.1.19). Catalysed by arginine decarboxylase: COPRO5265_0657.
- (S)-Malate <=> Fumarate. (S)-Malate <=> Fumarate + H2O (R01082, EC 4.2.1.2). Catalysed by fumarate hydratase subunit alpha: COPRO5265_0874; fumarate hydratase subunit beta: COPRO5265_0873.
- D-Glucose 1-phosphate <=> alpha-D-Glucose 6-phosphate (R00959, EC 5.4.2.2). Catalysed by phosphomannomutase / phosphoglucomutase: COPRO5265_0166.
- alpha-D-Glucose 6-phosphate <=> beta-D-Glucose 6-phosphate (R02739, EC 5.3.1.9). Catalysed by glucose/mannose-6-phosphate isomerase: COPRO5265_1302.
- alpha-D-Glucose 6-phosphate <=> beta-D-Fructose 6-phosphate (R02740, EC 5.3.1.9). Catalysed by glucose/mannose-6-phosphate isomerase: COPRO5265_1302.
- alpha-D-Glucose 6-phosphate <=> D-Fructose 6-phosphate (R13199, EC 5.3.1.9). Catalysed by glucose/mannose-6-phosphate isomerase: COPRO5265_1302.
- D-Glucose 1-phosphate <=> D-Glucose 6-phosphate (R08639, EC 5.4.2.2). Catalysed by phosphomannomutase / phosphoglucomutase: COPRO5265_0166.
- D-Glucose 6-phosphate <=> D-Glucose. ATP + D-Glucose <=> ADP + D-Glucose 6-phosphate (R00299, EC 2.7.1.2). Catalysed by glucokinase: COPRO5265_0581.
- D-Glucose 6-phosphate <=> D-Fructose 6-phosphate (R00771, EC 5.3.1.9). Catalysed by glucose/mannose-6-phosphate isomerase: COPRO5265_1302.
- 1D-myo-Inositol 3-phosphate <=> myo-Inositol. 1D-myo-Inositol 3-phosphate + H2O <=> myo-Inositol + Orthophosphate (R01187, EC 3.1.3.25). Catalysed by myo-inositol-1(or 4)-monophosphatase: COPRO5265_0505, COPRO5265_1041.
- Starch <=> D-Glucose 1-phosphate. Starch + Orthophosphate <=> Amylose + D-Glucose 1-phosphate (R02111, EC 2.4.1.1). Catalysed by glycogen phosphorylase: COPRO5265_1341; 4-alpha-glucanotransferase: COPRO5265_1304.
- L-Threonine <=> Glycine. L-Threonine <=> Glycine + Acetaldehyde (R00751, EC 4.1.2.48). Catalysed by threonine aldolase: COPRO5265_0160.
- Aminofructose 6-phosphate <=> Iminoerythrose 4-phosphate. Aminofructose 6-phosphate + D-Ribose 5-phosphate <=> Iminoerythrose 4-phosphate + Sedoheptulose 7-phosphate (R06590, EC 2.2.1.1). Catalysed by transketolase: COPRO5265_0387.
- AMP <=> ADP. ATP + AMP <=> 2 ADP (R00127, EC 2.7.4.3). Catalysed by adenylate kinase: COPRO5265_0992.
- IMP <=> 1-(5'-Phosphoribosyl)-5-formamido-4-imidazolecarboxamide. IMP + H2O <=> 1-(5'-Phosphoribosyl)-5-formamido-4-imidazolecarboxamide (R01127, EC 3.5.4.10). Catalysed by phosphoribosylaminoimidazolecarboxamide formyltransferase / IMP cyclohydrolase: purH (COPRO5265_0199).
- IMP <=> Xanthosine 5'-phosphate. IMP + NAD+ + H2O <=> Xanthosine 5'-phosphate + NADH + H+ (R01130, EC 1.1.1.205). Catalysed by IMP dehydrogenase: COPRO5265_0117.
- Xanthosine 5'-phosphate <=> Xanthine. Xanthosine 5'-phosphate + Diphosphate <=> Xanthine + 5-Phospho-alpha-D-ribose 1-diphosphate (R02142, EC 2.4.2.8). Catalysed by hypoxanthine phosphoribosyltransferase: COPRO5265_0916.
- Xanthosine 5'-phosphate <=> Xanthosine. Xanthosine 5'-phosphate + H2O <=> Xanthosine + Orthophosphate (R02719, EC 3.1.3.5). Catalysed by 5'/3'-nucleotidase: COPRO5265_0564; 2',3'-cyclic-nucleotide 2'-phosphodiesterase / 3'-nucleotidase / 5'-nucleotidase: COPRO5265_0800.
- Xanthosine <=> Xanthine. Xanthosine + Orthophosphate <=> Xanthine + alpha-D-Ribose 1-phosphate (R02297, EC 2.4.2.1). Catalysed by purine-nucleoside phosphorylase: COPRO5265_0791.
- L-Asparagine <=> L-Aspartate. ATP + L-Aspartate + Ammonia <=> AMP + Diphosphate + L-Asparagine (R00483, EC 6.3.1.1). Catalysed by aspartate--ammonia ligase: COPRO5265_1482.
- 5-Phosphoribosylamine <=> 5-Phospho-alpha-D-ribose 1-diphosphate. 5-Phosphoribosylamine + Diphosphate + L-Glutamate <=> L-Glutamine + 5-Phospho-alpha-D-ribose 1-diphosphate + H2O (R01072, EC 2.4.2.14). Catalysed by amidophosphoribosyltransferase: COPRO5265_0195.
- beta-D-Glucose <=> beta-D-Glucose 6-phosphate. ATP + beta-D-Glucose <=> ADP + beta-D-Glucose 6-phosphate (R01600, EC 2.7.1.2). Catalysed by glucokinase: COPRO5265_0581.
- Apo-[acyl-carrier protein] <=> Acyl-carrier protein. CoA + Apo-[acyl-carrier protein] <=> Adenosine 3',5'-bisphosphate + Acyl-carrier protein (R01625, EC 2.7.8.7). Catalysed by holo-[acyl-carrier protein] synthase: COPRO5265_0691.
- alpha-D-Glucose <=> alpha-D-Glucose 6-phosphate. ATP + alpha-D-Glucose <=> ADP + alpha-D-Glucose 6-phosphate (R01786, EC 2.7.1.2). Catalysed by glucokinase: COPRO5265_0581.
- 5-Phosphoribosylamine <=> 5'-Phosphoribosylglycinamide. ATP + 5-Phosphoribosylamine + Glycine <=> ADP + Orthophosphate + 5'-Phosphoribosylglycinamide (R04144, EC 6.3.4.13). Catalysed by phosphoribosylamine---glycine ligase: COPRO5265_0200.
- 5'-Phosphoribosylglycinamide <=> 5'-Phosphoribosyl-N-formylglycinamide. 10-Formyltetrahydrofolate + 5'-Phosphoribosylglycinamide <=> Tetrahydrofolate + 5'-Phosphoribosyl-N-formylglycinamide (R04325, EC 2.1.2.2). Catalysed by phosphoribosylglycinamide formyltransferase 1: COPRO5265_0197.
- 5'-Phosphoribosyl-N-formylglycinamide <=> 2-(Formamido)-N1-(5'-phosphoribosyl)acetamidine. ATP + 5'-Phosphoribosyl-N-formylglycinamide + L-Glutamine + H2O <=> ADP + Orthophosphate + 2-(Formamido)-N1-(5'-phosphoribosyl)acetamidine + L-Glutamate (R04463, EC 6.3.5.3). Catalysed by phosphoribosylformylglycinamidine synthase subunit PurS: COPRO5265_0192; phosphoribosylformylglycinamidine synthase subunit PurQ / glutaminase: COPRO5265_0193; phosphoribosylformylglycinamidine synthase subunit PurL: COPRO5265_0194.
- 2-(Formamido)-N1-(5'-phosphoribosyl)acetamidine <=> Aminoimidazole ribotide. ATP + 2-(Formamido)-N1-(5'-phosphoribosyl)acetamidine <=> ADP + Orthophosphate + Aminoimidazole ribotide (R04208, EC 6.3.3.1). Catalysed by phosphoribosylformylglycinamidine cyclo-ligase: COPRO5265_0196.
- 5-Carboxyamino-1-(5-phospho-D-ribosyl)imidazole <=> 1-(5-Phospho-D-ribosyl)-5-amino-4-imidazolecarboxylate (R07405, EC 5.4.99.18). Catalysed by 5-(carboxyamino)imidazole ribonucleotide mutase: COPRO5265_0190.
- 1-(5-Phospho-D-ribosyl)-5-amino-4-imidazolecarboxylate <=> 1-(5'-Phosphoribosyl)-5-amino-4-(N-succinocarboxamide)-imidazole. ATP + 1-(5-Phospho-D-ribosyl)-5-amino-4-imidazolecarboxylate + L-Aspartate <=> ADP + Orthophosphate + 1-(5'-Phosphoribosyl)-5-amino-4-(N-succinocarboxamide)-imidazole (R04591, EC 6.3.2.6). Catalysed by phosphoribosylaminoimidazole-succinocarboxamide synthase: COPRO5265_0191.
- 1-(5'-Phosphoribosyl)-5-amino-4-(N-succinocarboxamide)-imidazole <=> 1-(5'-Phosphoribosyl)-5-amino-4-imidazolecarboxamide. 1-(5'-Phosphoribosyl)-5-amino-4-(N-succinocarboxamide)-imidazole <=> Fumarate + 1-(5'-Phosphoribosyl)-5-amino-4-imidazolecarboxamide (R04559, EC 4.3.2.2). Catalysed by adenylosuccinate lyase: COPRO5265_0872.
- 1-(5'-Phosphoribosyl)-5-amino-4-imidazolecarboxamide <=> 1-(5'-Phosphoribosyl)-5-formamido-4-imidazolecarboxamide. 10-Formyltetrahydrofolate + 1-(5'-Phosphoribosyl)-5-amino-4-imidazolecarboxamide <=> Tetrahydrofolate + 1-(5'-Phosphoribosyl)-5-formamido-4-imidazolecarboxamide (R04560, EC 2.1.2.3). Catalysed by phosphoribosylaminoimidazolecarboxamide formyltransferase / IMP cyclohydrolase: purH.
- Enzyme N6-(dihydrolipoyl)lysine + NAD+ <=> Enzyme N6-(lipoyl)lysine + NADH + H+ (R07618, EC 1.8.1.4). Catalysed by dihydrolipoyl dehydrogenase: COPRO5265_1188.

Other genes on the map
- COPRO5265_0495: pyruvate phosphate dikinase [K01006; EC 2.7.9.1]
- COPRO5265_0501: fatty acid/phospholipid synthesis protein PlsX [K03621; EC 2.3.1.274]

This pathway is Biosynthesis of secondary metabolites - Coprothermobacter proteolyticus.
KEGG pathway cpo01110
Class: Pathway map

Modules complete in this genome
- Cysteine biosynthesis, serine => cysteine (M00021)
